Nitrogen metabolism - Acinetobacter baumannii AbH12O-A2
KEGG pathway abk00910
Organism: Acinetobacter baumannii AbH12O-A2 (Prokaryotes > Bacteria > other Gammaproteobacteria > Acinetobacter)
Projected from a reference pathway through KEGG orthologs, so not all of it need apply to this organism.
Class: Metabolism > Energy metabolism

Assimilatory nitrate reduction, nitrate => ammonia (module M00531, partly present)
1) Nitrate <=> Nitrite. Nitrite + Acceptor + H2O <=> Nitrate + Reduced acceptor (R00798, EC 1.7.99.-). Catalysed by assimilatory nitrate reductase catalytic subunit: LX00_11015.
2) Nitrite => Ammonia. Ammonia + 3 NAD+ + 2 H2O <=> Nitrite + 3 NADH + 3 H+ (R00787, EC 1.7.1.15, 1.7.1.4). Catalysed by nitrite reductase (NADH) large subunit: LX00_11025; nitrite reductase [NAD(P)H] large subunit: LX00_11020. Alternatively: Ammonia + 3 NADP+ + 2 H2O <=> Nitrite + 3 NADPH + 3 H+ (R00789, EC 1.7.1.4). Catalysed by nitrite reductase [NAD(P)H] large subunit: LX00_11020.

Further reactions
Ammonia => L-Glutamine. ATP + L-Glutamate + Ammonia <=> ADP + Orthophosphate + L-Glutamine (R00253, EC 6.3.1.2). Catalysed by glutamine synthetase: glnA (LX00_12695).
L-Glutamate <=> Ammonia. L-Glutamate + NAD+ + H2O <=> 2-Oxoglutarate + Ammonia + NADH + H+ (R00243, EC 1.4.1.3). Catalysed by glutamate dehydrogenase (NAD(P)+): LX00_16835.
L-Glutamate <=> Ammonia. L-Glutamate + NADP+ + H2O <=> 2-Oxoglutarate + Ammonia + NADPH + H+ (R00248, EC 1.4.1.13, 1.4.1.3, 1.4.1.4). Catalysed by glutamate dehydrogenase (NAD(P)+): LX00_16835; glutamate dehydrogenase (NADP+): LX00_05190; glutamate synthase (NADPH) large chain: gltB (LX00_17100); glutamate synthase (NADPH) small chain: LX00_17095.
L-Glutamine => L-Glutamate. 2 L-Glutamate + NADP+ <=> L-Glutamine + 2-Oxoglutarate + NADPH + H+ (R00114, EC 1.4.1.13). Catalysed by glutamate synthase (NADPH) large chain: gltB; glutamate synthase (NADPH) small chain: LX00_17095.
CO2 => HCO3-. HCO3- + H+ <=> CO2 + H2O (R10092, EC 4.2.1.1). Catalysed by carbonic anhydrase: LX00_17305, LX00_04965.
2-Nitropropane => Nitrite. Ethylnitronate + Oxygen + Reduced FMN <=> Acetaldehyde + Nitrite + FMN + H2O (R00025, EC 1.13.12.16). Catalysed by nitronate monooxygenase: LX00_13595.

Other genes on the map
LX00_12575: MFS transporter [K02575]
